Organism: Escherichia coli O157:H7 str. Sakai
Category: Metabolite Pathway / Metabolic
Propagated by homology from SMP0000996

Description:
Leucine biosynthesis involves a five-step conversion process starting with a 3-methyl-2-oxovaleric acid interacting with acetyl-CoA and a water molecule through a 2-isopropylmalate synthase resulting in Coenzyme A, hydrogen Ion and 2-isopropylmalic acid. The latter compound reacts with isopropylmalate isomerase which dehydrates the compound resulting in a Isopropylmaleate. This compound reacts with water through a isopropylmalate isomerase resulting in 3-isopropylmalate. This compound interacts with a NAD-driven D-malate / 3-isopropylmalate dehydrogenase results in 2-isopropyl-3-oxosuccinate. This compound interacts spontaneously with hydrogen resulting in the release of carbon dioxide and ketoleucine. Ketoleucine interacts in a reversible reaction with L-glutamic acid through a branched-chain amino-acid aminotransferase resulting in Oxoglutaric acid and L-leucine. 2-isopropylmalate synthase and terminal transaminase TyrB can both be suppressed by leucine. 2-keto-isovalerate and tyrosine can both inhibit the TyrB, which lead to absence of IlvE activity. Without IlvE activity, 2-ketoisocaproate could not convert to leucine since branched-chain amino-acid aminotransferase (IlvE) is the only enzyme to facilitate the reaction.

References:
PMID 1630901, PMID 9278503, PMID 16738553, PMID 2124684, PMID 9003442, PMID 8875643, PMID 9086278, PMID 9097040, PMID 3897211, PMID 392469, PMID 3550695, PMID 3521591, PMID 3907634, PMID 3308851

Pathway: Secondary Metabolites: Leucine Biosynthesis (SMP0453132)